A KEGG organism pathway
Organism: Rhodococcus sp. NyZ502 (Prokaryotes > Bacteria > Actinomycetota > Rhodococcus)
The steps and any description are KEGG's general ones. This genome's genes are matched to them by orthology.
Only part of this genome's gene assignments is listed here.

Reactions
  (R)-Methylmalonyl-CoA <=> Succinyl-CoA (R00833, EC 5.4.99.2). Catalysed by methylmalonyl-CoA mutase: mutA (ACBG85_14495), scpA (ACBG85_14500).
  Glycine => L-Serine. 5,10-Methylenetetrahydrofolate + Glycine + H2O <=> Tetrahydrofolate + L-Serine (R00945, EC 2.1.2.1). Catalysed by glycine hydroxymethyltransferase: glyA (ACBG85_18550), glyA (ACBG85_20225).
  Glycine => Ammonia. Glycine + Tetrahydrofolate + NAD+ <=> 5,10-Methylenetetrahydrofolate + Ammonia + CO2 + NADH + H+ (R01221, EC 1.4.1.27). Catalysed by dihydrolipoyl dehydrogenase: lpdA (ACBG85_07700), lpdA (ACBG85_21850), lpdA (ACBG85_23895), lpdA (ACBG85_28710); glycine cleavage system T protein (aminomethyltransferase): gcvT (ACBG85_16925); glycine cleavage system H protein: gcvH (ACBG85_15175).
  Isocitrate => Glyoxylate. Isocitrate <=> Succinate + Glyoxylate (R00479, EC 4.1.3.1). Catalysed by isocitrate/methylisocitrate lyase: aceA (ACBG85_07855).
  D-Glycerate => 2-Phospho-D-glycerate. D-Glycerate + ATP <=> 2-Phospho-D-glycerate + ADP (R08572, EC 2.7.1.165). Catalysed by glycerate 2-kinase: ACBG85_16885.
  N-Formylderivatives => Formate. Formamide + H2O <=> Formate + Ammonia (R00524, EC 3.5.1.49). Catalysed by formamidase: fmdA (ACBG85_07840).
  N-Formylderivatives => Formate. 10-Formyltetrahydrofolate + H2O <=> Formate + Tetrahydrofolate (R00944, EC 3.5.1.10). Catalysed by formyltetrahydrofolate deformylase: purU (ACBG85_07945).

This pathway is Glyoxylate and dicarboxylate metabolism - Rhodococcus sp. NyZ502.
KEGG pathway rhny00630
Class: Metabolism > Carbohydrate metabolism

Modules complete in this genome
  Glyoxylate cycle (M00012)
